iYL1228 (mtefagh/sparseQFCA.jl): Methionine Metabolism
Organism: Klebsiella pneumoniae subsp. pneumoniae MGH 78578
5 reactions and 37 genes.
The model file names no subsystems; reactions are grouped by the subsystem or pathway that their identifiers have in BiGG, VMH, KEGG or MetaCyc, so a group may be only a fragment of its pathway.

1. Adenosylhomocysteinase (AHCi), EC 3.3.1.1
   4.9738e-14 2-Oxobutanoate [cytosol] + 317.911 C'-(3-Indolyl)-glycerol 3-phosphate [cytosol] + 1.84423 3-Methyl-2-oxobutanoate [cytosol] + 24.9563 L-alanine-D-glutamate-meso-2,6-diaminoheptanedioate [cytosol] + S-Adenosyl-L-homocysteine [cytosol] + 1.98412e-16 2-Oxoglutarate [cytosol] + 1.84423 L-Alanine [cytosol] + 34.4781 ATP C10H12N5O13P3 [cytosol] + 8.79025 D-Glucose [cytosol] + 8.59794 GTP C10H12N5O14P3 [cytosol] + 133.691 H2O [cytosol] + 48.9502 H+ [periplasm] + 4.9738e-14 Hydroxy ethyl Thiamin diphosphate [cytosol] + L-Methionine [cytosol] + 12.4607 5-Phospho-alpha-D-ribose 1-diphosphate [cytosol] + 24.9563 UDP-N-acetylmuramate [cytosol] + 123.444 UDP-N-acetylmuramoyl-L-alanyl-D-gamma-glutamyl-meso-2,6-diaminopimelate-D-alanine [cytosol] + 2.95945 Uracil [cytosol] + 54.2363 Uridine [extracellular space] + 14.6812 L-Valine [periplasm] + 13.457 Xanthine [extracellular space] + 9.51845 Xanthine [periplasm] + 67.0691 L-Xylulose 5-phosphate [cytosol] + 56.0493 D-Xylose [cytosol] + 23.0106 D-Xylose [extracellular space] + 13.3102 Zinc [cytosol] ⇌ 4.9738e-14 (S)-2-Aceto-2-hydroxybutanoate [cytosol] + Adenosine [cytosol] + 33.4781 ADP C10H12N5O10P2 [cytosol] + 123.444 D-Alanine [cytosol] + S-Adenosyl-L-methionine [cytosol] + 8.79025 D-Fructose [cytosol] + 317.911 Glyceraldehyde 3-phosphate [cytosol] + 8.59794 GDP C10H12N5O11P2 [cytosol] + 1.98412e-16 L-Glutamate [cytosol] + 91.0263 H+ [cytosol] + L-Homocysteine [cytosol] + 317.911 Indole [cytosol] + 34.2036 Phosphate [cytosol] + 13.4607 Diphosphate [cytosol] + 1.84423 Pyruvate [cytosol] + 8.88178e-16 D-Ribose [cytosol] + 67.0691 L-Ribulose 5-phosphate [cytosol] + 4.9738e-14 Thiamine diphosphate [cytosol] + 148.4 UDP-N-acetylmuramoyl-L-alanyl-D-gamma-glutamyl-meso-2,6-diaminopimelate [cytosol] + 11.5574 UMP C9H11N2O9P [cytosol] + 2.6225 Uridine [cytosol] + 43.0159 Uridine [periplasm] + 8.15158 L-Valine [cytosol] + 8.37381 L-Valine [extracellular space] + 13.4742 Xanthine [cytosol] + 9.50127 Xanthosine 5'-phosphate [cytosol] + 0.274512 D-Xylulose 5-phosphate [cytosol] + 19.6265 D-Xylose [periplasm] + 59.1589 D-Xylulose [cytosol] + 13.3102 Zinc [periplasm]
   Genes: KPN_02462 and KPN_03375 and KPN_01253 and KPN_01254 and KPN_04627 and KPN_02306 and KPN_02821 and KPN_01912 and KPN_02519 and KPN_03396 and KPN_00363 and KPN_04269 and KPN_03816 and KPN_03817 and KPN_03818 and KPN_03819 and KPN_03822 and KPN_02636 and KPN_03936 and KPN_04590 and KPN_04013 and KPN_02636 and KPN_00250 and KPN_03929 and KPN_03929 and KPN_03928 and KPN_03930 and KPN_03931 and KPN_03932 and KPN_02872 and KPN_02636 and KPN_03835 and KPN_04222 and KPN_04267 and KPN_04268

2. Homocysteine S-methyltransferase (HCYSMT), EC 2.1.1, 2.1.1.10
   S-Adenosyl-L-methionine + L-Homocysteine → S-Adenosyl-L-homocysteine + H+ + L-Methionine  (cytosol)
   Genes: KPN_00310

3. Cystathionine beta synthase (CYSTS), EC 4.2.1.22
   7.36894 2-Oxobutanoate [cytosol] + 55.0828 C'-(3-Indolyl)-glycerol 3-phosphate [cytosol] + 1.3884e-11 L-alanine-D-glutamate-meso-2,6-diaminoheptanedioate [cytosol] + 9.83173 2-Oxoglutarate [cytosol] + 7.8338 L-Alanine [cytosol] + 113.511 ATP C10H12N5O13P3 [cytosol] + 17.5795 D-Glucose [cytosol] + 10.6912 GTP C10H12N5O14P3 [cytosol] + 230.263 H2O [cytosol] + 91.3634 H+ [periplasm] + L-Homocysteine [cytosol] + 7.36894 Hydroxy ethyl Thiamin diphosphate [cytosol] + 2.35042 5-Phospho-alpha-D-ribose 1-diphosphate [cytosol] + L-Serine [cytosol] + 1.3884e-11 UDP-N-acetylmuramate [cytosol] + 123.345 UDP-N-acetylmuramoyl-L-alanyl-D-gamma-glutamyl-meso-2,6-diaminopimelate-D-alanine [cytosol] + 1.27729 Uracil [cytosol] + 4.57748 Uridine [extracellular space] + 86.0357 Uridine [periplasm] + 65.7282 L-Valine [periplasm] + 2.45137e-13 Xanthine [cytosol] + 2.84217e-14 Xanthine [extracellular space] + 308.781 L-Xylulose 5-phosphate [cytosol] + 404.536 D-Xylose [cytosol] + 1.42379e-13 D-Xylose [extracellular space] + 33.8854 D-Xylose [periplasm] + 61.5273 Zinc [cytosol] → 7.36894 (S)-2-Aceto-2-hydroxybutanoate [cytosol] + 1.99793 3-Methyl-2-oxobutanoate [cytosol] + 113.511 ADP C10H12N5O10P2 [cytosol] + 123.345 D-Alanine [cytosol] + L-Cystathionine [cytosol] + 17.5795 D-Fructose [cytosol] + 55.0828 Glyceraldehyde 3-phosphate [cytosol] + 10.6912 GDP C10H12N5O11P2 [cytosol] + 9.83173 L-Glutamate [cytosol] + 215.565 H+ [cytosol] + 55.0828 Indole [cytosol] + 106.844 Phosphate [cytosol] + 2.35042 Diphosphate [cytosol] + 7.8338 Pyruvate [cytosol] + 1.07313 D-Ribose [cytosol] + 308.781 L-Ribulose 5-phosphate [cytosol] + 7.36894 Thiamine diphosphate [cytosol] + 123.345 UDP-N-acetylmuramoyl-L-alanyl-D-gamma-glutamyl-meso-2,6-diaminopimelate [cytosol] + 13.0416 UMP C9H11N2O9P [cytosol] + 78.8489 Uridine [cytosol] + 10.1838 L-Valine [cytosol] + 53.5464 L-Valine [extracellular space] + 1.77636e-14 Xanthine [periplasm] + 2.55795e-13 Xanthosine 5'-phosphate [cytosol] + 6.66646 D-Xylulose 5-phosphate [cytosol] + 431.754 D-Xylulose [cytosol] + 61.5273 Zinc [periplasm]
   Genes: KPN_03409 and KPN_01253 and KPN_01254 and KPN_04627 and KPN_02306 and KPN_02821 and KPN_01912 and KPN_02519 and KPN_03396 and KPN_00363 and KPN_04269 and KPN_03816 and KPN_03817 and KPN_03818 and KPN_03819 and KPN_03822 and KPN_02636 and KPN_03936 and KPN_04590 and KPN_04013 and KPN_02636 and KPN_00250 and KPN_03929 and KPN_03929 and KPN_03928 and KPN_03930 and KPN_03931 and KPN_03932 and KPN_02872 and KPN_02636 and KPN_03835 and KPN_04222 and KPN_04267 and KPN_04268

4. Cystathionine g lyase (CYSTGL), EC 4.4.1.1
   2.18376 2-Oxobutanoate [cytosol] + 129.172 C'-(3-Indolyl)-glycerol 3-phosphate [cytosol] + 2.83177 3-Methyl-2-oxobutanoate [cytosol] + 0.104943 L-alanine-D-glutamate-meso-2,6-diaminoheptanedioate [cytosol] + 0.539131 2-Oxoglutarate [cytosol] + 3.3709 L-Alanine [cytosol] + 134.455 ATP C10H12N5O13P3 [cytosol] + L-Cystathionine [cytosol] + 3.55271e-15 D-Glucose [cytosol] + 24.2794 GTP C10H12N5O14P3 [cytosol] + 260.456 H2O [cytosol] + 16.3476 H+ [periplasm] + 3.18376 Hydroxy ethyl Thiamin diphosphate [cytosol] + 8.24785 5-Phospho-alpha-D-ribose 1-diphosphate [cytosol] + 0.104943 UDP-N-acetylmuramate [cytosol] + 123.345 UDP-N-acetylmuramoyl-L-alanyl-D-gamma-glutamyl-meso-2,6-diaminopimelate-D-alanine [cytosol] + 0.212706 Uracil [cytosol] + 14.7264 Uridine [cytosol] + 4.57748 Uridine [extracellular space] + 7.11327 Uridine [periplasm] + 121.335 L-Valine [periplasm] + 2.13323 Xanthine [cytosol] + 1.58269 Xanthine [extracellular space] + 2.18151 Xanthine [periplasm] + 271.351 L-Xylulose 5-phosphate [cytosol] + 29179.3 D-Xylose [cytosol] + 1.35003e-13 D-Xylose [extracellular space] + 1.06983 D-Xylose [periplasm] + 117.276 Zinc [cytosol] → 3.18376 (S)-2-Aceto-2-hydroxybutanoate [cytosol] + 134.455 ADP C10H12N5O10P2 [cytosol] + 123.345 D-Alanine [cytosol] + L-Cysteine [cytosol] + 3.55271e-15 D-Fructose [cytosol] + 129.172 Glyceraldehyde 3-phosphate [cytosol] + 24.2794 GDP C10H12N5O11P2 [cytosol] + 0.539131 L-Glutamate [cytosol] + 175.082 H+ [cytosol] + 129.172 Indole [cytosol] + Ammonium [cytosol] + 134.078 Phosphate [cytosol] + 8.24785 Diphosphate [cytosol] + 3.3709 Pyruvate [cytosol] + 2.13771 D-Ribose [cytosol] + 271.351 L-Ribulose 5-phosphate [cytosol] + 3.18376 Thiamine diphosphate [cytosol] + 123.45 UDP-N-acetylmuramoyl-L-alanyl-D-gamma-glutamyl-meso-2,6-diaminopimelate [cytosol] + 26.6299 UMP C9H11N2O9P [cytosol] + 19.3513 L-Valine [cytosol] + 104.815 L-Valine [extracellular space] + 5.89743 Xanthosine 5'-phosphate [cytosol] + 0.376976 D-Xylulose 5-phosphate [cytosol] + 29179.9 D-Xylulose [cytosol] + 117.276 Zinc [periplasm]
   Genes: KPN_03410 and KPN_01253 and KPN_01254 and KPN_04627 and KPN_02306 and KPN_02821 and KPN_01912 and KPN_02519 and KPN_03396 and KPN_00363 and KPN_04269 and KPN_03816 and KPN_03817 and KPN_03818 and KPN_03819 and KPN_03822 and KPN_02636 and KPN_03936 and KPN_04590 and KPN_04013 and KPN_02636 and KPN_00250 and KPN_03929 and KPN_03929 and KPN_03928 and KPN_03930 and KPN_03931 and KPN_03932 and KPN_02872 and KPN_02636 and KPN_03835 and KPN_04222 and KPN_04267 and KPN_04268

5. Methionine synthase (METS), EC 2.1.1.13
   H+ + L-Homocysteine + 5,10-Methylenetetrahydrofolate + NADH → L-Methionine + NAD+ + 5,6,7,8-Tetrahydrofolate  (cytosol)
   Genes: KPN_04399 and KPN_04239